Exchange and demand reactions in Microcystis aeruginosa PCC 9443
Subsystem of Microcystis_aeruginosa_PCC_9443_net_KBase_model (jackmeersman/ComputationalBiologyResearch), a genome-scale metabolic model of Microcystis aeruginosa PCC 9443. It holds 73 reactions.

Boundary reactions, extracellular_0, both ways: H+; Pb; L-alanylglycine; ala-L-Thr-L; ala-L-glu-L; Cd2+; H2O; L-Glutamate; Na+; Ca2+; Cu2+; L-Leucine; Cys-Gly; NH3; hexanesulfonate; Fe2+; Gly-Met; Phosphate; Zn2+; ala-L-asp-L; ethanesulfonate; Taurine; Gly-Phe; Spermidine; Gly-Cys; Putrescine; Gly-Gln; Citrate; fe3; Mg; K+; L-Lactate; Arsenate; Isethionate; butanesulfonate; BET; Gly-Tyr; Sulfate; L-Proline; Co2+; Cl-; Hg2+; Ala-Leu; L-Cysteate; gly-asp-L; Fe(III)dicitrate; MOPS; Sulfoacetate; gly-pro-L; H2S2O3; Gly-Leu; L-Isoleucine; BIOT; Mn2+; O2; gly-glu-L; methanesulfonate; Ala-Gln; Arsenite; L-Glutamine; met-L-ala-L; L-Valine; gly-asn-L; Ala-His; CO2; Myristic acid; 4-Hydroxybenzoate; Thiamine phosphate; ocdca; meso-2,6-Diaminopimelate; Folate.
Boundary reactions, cytosol_0, both ways: glycogen(n-1); Biomass.